One subsystem of ecModel (SysBioChalmers/EnzymeConstrained_humanModels), a genome-scale metabolic model of Homo sapiens: 12 reactions and 4 genes.

1. (arm)
   5 H+ + 7 NADPH + octanoyl-[ACP] + 2 PAPS + 2 SAM => pmet_HMR_6400  (cytosol)
   Genes: LIAS or LIPT2

2. (No1)
   pmet_HMR_6400 [cytosol] + 1.213e-06 prot_O43766 [extracellular] => 2 5-deoxyadenosine [cytosol] + 6 H2O [cytosol] + lipoyl-[ACP] [cytosol] + 2 methionine [cytosol] + 7 NADP+ [cytosol] + 2 PAP [cytosol]
   Genes: LIAS

3. (No1)
   apoA1 [cytosol] + lipoyl-[ACP] [cytosol] + 0.0013889 prot_A6NK58 [extracellular] => [ACP] [cytosol] + [protein]-N6-(lipoyl)lysine [cytosol]
   Genes: LIPT2

4. (No1)
   [protein]-N6-(lipoyl)lysine [cytosol] + H+ [cytosol] + NADH [cytosol] + 8.1699e-07 prot_P09622 [extracellular] => [protein]-N6-(dihydrolipoyl)lysine [cytosol] + NAD+ [cytosol]
   Genes: DLD

5. (reversible) (No1)
   [protein]-N6-(dihydrolipoyl)lysine [cytosol] + NAD+ [cytosol] + 4.8393e-07 prot_P09622 [extracellular] => [protein]-N6-(lipoyl)lysine [cytosol] + H+ [cytosol] + NADH [cytosol]
   Genes: DLD

6. (No2)
   pmet_HMR_6400 [cytosol] + 0.0013889 prot_A6NK58 [extracellular] => 2 5-deoxyadenosine [cytosol] + 6 H2O [cytosol] + lipoyl-[ACP] [cytosol] + 2 methionine [cytosol] + 7 NADP+ [cytosol] + 2 PAP [cytosol]
   Genes: LIPT2

7. (No1)
   apoA1 [cytosol] + octanoyl-[ACP] [cytosol] + 0.0013889 prot_A6NK58 [extracellular] => [ACP] [cytosol] + [protein]-N6-(octanoyl)lysine [cytosol]
   Genes: LIPT2

8. (No1)
   [protein]-N6-(octanoyl)lysine [cytosol] + 5 H+ [cytosol] + 7 NADPH [cytosol] + 2 PAPS [cytosol] + 2 SAM [cytosol] + 1.213e-06 prot_O43766 [extracellular] => [protein]-N6-(lipoyl)lysine [cytosol] + 2 5-deoxyadenosine [cytosol] + 6 H2O [cytosol] + 2 methionine [cytosol] + 7 NADP+ [cytosol] + 2 PAP [cytosol]
   Genes: LIAS

9. (No1)
   H+ [cytosol] + lipoic acid [cytosol] + NADH [cytosol] + 8.1699e-07 prot_P09622 [extracellular] => dihydrolipoate [cytosol] + NAD+ [cytosol]
   Genes: DLD

10. (reversible) (No1)
   dihydrolipoate [cytosol] + NAD+ [cytosol] + 4.8393e-07 prot_P09622 [extracellular] => H+ [cytosol] + lipoic acid [cytosol] + NADH [cytosol]
   Genes: DLD

11. (No1)
   ATP [cytosol] + H+ [cytosol] + lipoic acid [cytosol] + 1.4172e-07 prot_Q9Y234 [extracellular] => lipoyl-AMP [cytosol] + PPi [cytosol]
   Genes: LIPT1

12. (No1)
   apoA1 [cytosol] + lipoyl-AMP [cytosol] + 1.4172e-07 prot_Q9Y234 [extracellular] => [protein]-N6-(lipoyl)lysine [cytosol] + AMP [cytosol] + H+ [cytosol]
   Genes: LIPT1

Genes: DLD, LIPT1, LIAS, LIPT2

Subsystem: Lipoic acid metabolism